Transport in Saccharomyces cerevisiae S288C
Subsystem of Results_151006_Aerobic_0.25_iMM904_NADcorrected_1127_FTHFLm_Rintala_Aerobic_g_m_n_c (tlawrence3/Tasmanian-Devil), a genome-scale metabolic model of Saccharomyces cerevisiae S288C. It holds 25 reactions and 24 genes.
The model file names no subsystems; reactions are grouped by the subsystem or pathway that their identifiers have in BiGG, VMH, KEGG or MetaCyc, so a group may be only a fragment of its pathway.

1. Adenosine transport in via proton symport (R_ADNt2)
   Adenosine [extracellular space] => Adenosine [cytosol]
   Genes: FUN26

2. L asparagine reversible transport via proton symport (R_ASNt2r)
   L_Asparagine [extracellular space] <=> L_Asparagine [cytosol]
   Genes: GAP1 or AGP1 or GNP1 or DIP5

3. L aspartate reversible transport via proton symport (R_ASPt2r)
   L_Aspartate [extracellular space] <=> L_Aspartate [cytosol]
   Genes: AGP3 or GAP1 or DIP5

4. R R  butanediol transport (R_BTDt_RR)
   R R 2 3 Butanediol [cytosol] <=> R R 2 3 Butanediol [extracellular space]

5. Cytosine transport in via proton symport (R_CSNt2)
   Cytosine [extracellular space] => Cytosine [cytosol]
   Genes: FCY2 or FCY21 or FCY22 or TPN1

6. Cytidine transport in via proton symport (R_CYTDt2)
   Cytidine [extracellular space] => Cytidine [cytosol]
   Genes: FUN26

7. Fumarate reversible transport via symport (R_FUMt2r)
   Fumarate [extracellular space] <=> Fumarate [cytosol]

8. D galactose transport in via proton symport (R_GALt2)
   D_Galactose [extracellular space] => D_Galactose [cytosol]
   Genes: GAL2 or HXT10 or HXT11 or HXT14 or HXT9 or STL1

9. L glutamate transport via proton symport  reversible (R_GLUt2r)
   L_Glutamate [extracellular space] <=> L_Glutamate [cytosol]
   Genes: AGP3 or STL1 or GAP1 or AGP1 or DIP5

10. L histidine reversible transport via proton symport (R_HISt2r)
   L_Histidine [extracellular space] <=> L_Histidine [cytosol]
   Genes: HIP1 or GAP1 or AGP1 or TAT1

11. Indoleacetaldehyde transport  extracellular (R_ID3ACALDt)
   Indole 3 acetaldehyde [cytosol] <=> Indole 3 acetaldehyde [extracellular space]

12. L isoleucine reversible transport via proton symport (R_ILEt2r)
   L_Isoleucine [extracellular space] <=> L_Isoleucine [cytosol]
   Genes: TAT1 or GAP1 or AGP1 or BAP2 or BAP3

13. Inositol transport in via proton symport (R_INSTt2)
   myo_Inositol [extracellular space] => myo_Inositol [cytosol]
   Genes: ITR1 or ITR2

14. Inosine transport in via proton symport (R_INSt2)
   Inosine [extracellular space] => Inosine [cytosol]

15. L leucine reversible transport via proton symport (R_LEUt2r)
   L_Leucine [extracellular space] <=> L_Leucine [cytosol]
   Genes: TAT1 or GAP1 or AGP1 or BAP2 or BAP3 or GNP1

16. L malate reversible transport via proton symport (R_MALt2r)
   L_Malate [extracellular space] <=> L_Malate [cytosol]

17. L phenylalanine reversible transport via proton symport (R_PHEt2r)
   L_Phenylalanine [extracellular space] <=> L_Phenylalanine [cytosol]
   Genes: GAP1 or AGP1 or TAT2 or BAP2 or BAP3

18. Riboflavin transport in via proton symport (R_RIBFLVt2)
   Riboflavin [extracellular space] => Riboflavin [cytosol]

19. L serine reversible transport via proton symport (R_SERt2r)
   L_Serine [extracellular space] <=> L_Serine [cytosol]
   Genes: AGP3 or AGP1 or GNP1 or GAP1 or DIP5

20. Thymidine transport in via proton symport (R_THMDt2)
   Thymidine [extracellular space] => Thymidine [cytosol]

21. L threonine reversible transport via proton symport (R_THRt2r)
   L_Threonine [extracellular space] <=> L_Threonine [cytosol]
   Genes: GAP1 or TAT1 or AGP1 or GNP1

22. L tryptophan reversible transport via proton symport (R_TRPt2r)
   L_Tryptophan [extracellular space] <=> L_Tryptophan [cytosol]
   Genes: TAT1 or GAP1 or TAT2 or BAP2 or BAP3

23. L tyrosine reversible transport via proton symport (R_TYRt2r)
   L_Tyrosine [extracellular space] <=> L_Tyrosine [cytosol]
   Genes: TAT1 or GAP1 or AGP1 or BAP2 or TAT2 or BAP3 or AGP1

24. Uracil transport in via proton symport (R_URAt2)
   Uracil [extracellular space] => Uracil [cytosol]
   Genes: FUR4

25. L valine reversible transport via proton symport (R_VALt2r)
   L_Valine [extracellular space] <=> L_Valine [cytosol]
   Genes: GAP1 or AGP1 or BAP3 or TAT1 or BAP2